One subsystem of BPE_RA7 (Devlin-Moyer/macaw), a genome-scale metabolic model of an organism or community that the file does not name: 5 reactions and 5 genes.

1. putrescine hydroxylase
   A(H2) + oxygen + putrescine -> an oxidized electron carrier + N-hydroxyputrescine + H+ + H2O  (system)
   Genes: BP2456
   Evidence: PMID 18630910

2. hydroxyputrescine acyl transferase
   N-hydroxyputrescine + succinyl-CoA -> CoA + N-hydroxy-N-succinyl-putrescine  (system)
   Genes: BP2457
   Evidence: PMID 18630910

3. hydroxy-succinyl-putrescine hydroxylase
   N-hydroxy-N-succinyl-putrescine + NADPH + oxygen + H+ -> 3-[4-amino-3-hydroxybutyl]-hydroxy-carbamoyl-propanoate + NADP+ + H2O  (system)
   Genes: BP2460 or BP2804
   Evidence: PMID 15719346

4. pre-alcaligin synthetase
   ATP + 2 3-[4-amino-3-hydroxybutyl]-hydroxy-carbamoyl-propanoate -> AMP + pre-alcaligin + diphosphate + H+  (system)
   Genes: BP2458
   Evidence: PMID 15719346

5. pre-alcaligin cyclase
   ATP + pre-alcaligin -> AMP + alcaligin + diphosphate + H+  (system)
   Genes: BP2458
   Evidence: PMID 15719346

Subsystem: alcaligin biosynthesis